AGORA2 Vibrio parahaemolyticus AN 5034: Urea cycle
Organism: Vibrio parahaemolyticus AN 5034
9 reactions and 16 genes.

- Acetyl-CoA + L-glutamate => N-acetyl-L-glutamate(2-) + CoA + H+ in the cytosol. N-acetylglutamate synthase (EC 2.3.1.1), encoded by 563773.3.3211_26_1.peg or 563773.3.570_1.peg.
- N(2)-acetyl-L-ornithine + H2O <=> Acetate + Ornithine in the cytosol. Acetylornithine deacetylase, reversible (EC 3.5.1.14, 3.5.1.16), encoded by 563773.3.3014.peg or 563773.3.3411.peg or 563773.3.486_8_10.peg or 563773.3.486_8_10.peg.
- L-arginine + Glycine <=> guanidinoacetic acid + Ornithine in the cytosol. Glycine Amidinotransferase, Cytosolic (EC 2.1.4.1), encoded by WP_005463537.1 or VIPARAN5034_RS18775 or VIPARAN5034_RS20620.
- Carbamoyl phosphate + Ornithine <=> L-citrulline + H+ + phosphate in the cytosol. ornithine carbamoyltransferase (EC 2.1.3.3), encoded by 563773.3.3156_21.peg.
- H+ + Ornithine => CO2 + Putrescine in the cytosol. Ornithine Decarboxylase (EC 4.1.1.17), encoded by VIPARAN5034_RS20935 or (WP_005460650.1 or WP_005459130.1 or VIPARAN5034_RS09695).
- 2-acetamido-5-oxopentanoate + NADP+ + phosphate <=> N-acetyl-L-gamma-glutamyl phosphate(3-) + H+ + NADPH in the cytosol. N-acetyl-g-glutamyl-phosphate reductase (EC 1.2.1.38), encoded by 563773.3.3209.peg.
- L-arginine + H2O => Ornithine + Urea in the cytosol. Arginase (EC 3.5.3.1), encoded by WP_005482584.1.
- L-Glutamate 5-semialdehyde => 1-Pyrroline-5-carboxylate + H2O + H+ in the cytosol. L-Glutamate 5-Semialdehyde Dehydratase (Spontaneous), no gene assigned.
- L-glutamine + Pyruvate => 2-oxoglutaramate + L-alanine in the cytosol. L-Glutamine:Pyruvate Aminotransferase (EC 2.6.1.15), encoded by WP_005464684.1.